Pathway: Degradation of aromatic compounds - Endozoicomonas montiporae
KEGG pathway emp01220
Organism: Endozoicomonas montiporae (Prokaryotes > Bacteria > other Gammaproteobacteria > Endozoicomonas)
Projected from a reference pathway through KEGG orthologs, so not all of it need apply to this organism.
Class: Pathway map

[Homoprotocatechuate degradation, homoprotocatechuate => 2-oxohept-3-enedioate (module M00533, complete in this genome)]
Step 1: 3,4-Dihydroxyphenylacetate => 2-Hydroxy-5-carboxymethylmuconate semialdehyde. 3,4-Dihydroxyphenylacetate + Oxygen <=> 2-Hydroxy-5-carboxymethylmuconate semialdehyde (R03303, EC 1.13.11.15). Catalysed by 3,4-dihydroxyphenylacetate 2,3-dioxygenase: hpaD (EZMO1_0446).
Step 2: 2-Hydroxy-5-carboxymethylmuconate semialdehyde => 5-Carboxymethyl-2-hydroxymuconate. 2-Hydroxy-5-carboxymethylmuconate semialdehyde + NAD+ + H2O <=> 5-Carboxymethyl-2-hydroxymuconate + NADH + H+ (R04418, EC 1.2.1.60). Catalysed by 5-carboxymethyl-2-hydroxymuconic-semialdehyde dehydrogenase: hpaE (EZMO1_0440).
Step 3: 5-Carboxymethyl-2-hydroxymuconate <=> 5-Carboxy-2-oxohept-3-enedioate (R04379, EC 5.3.3.10). Catalysed by 5-carboxymethyl-2-hydroxymuconate isomerase: hpaF (EZMO1_0436).
Step 4: 5-Carboxy-2-oxohept-3-enedioate => 2-Hydroxyhepta-2,4-dienedioate. 5-Carboxy-2-oxohept-3-enedioate <=> 2-Hydroxyhepta-2,4-dienedioate + CO2 (R04380, EC 4.1.1.68). Catalysed by 5-oxopent-3-ene-1,2,5-tricarboxylate decarboxylase / 2-hydroxyhepta-2,4-diene-1,7-dioate isomerase: hpaG1 (EZMO1_0441), hpaG2 (EZMO1_0445).
Step 5: 2-Hydroxyhepta-2,4-dienedioate => 2-Oxohept-3-enedioate. 2-Oxohept-3-enedioate <=> 2-Hydroxyhepta-2,4-dienedioate (R04134, EC 5.3.3.-). Catalysed by 5-oxopent-3-ene-1,2,5-tricarboxylate decarboxylase / 2-hydroxyhepta-2,4-diene-1,7-dioate isomerase: hpaG1, hpaG2.

[Further reactions]
  2-Hydroxy-2,4-pentadienoate => 4-Hydroxy-2-oxopentanoate. 2-Hydroxy-2,4-pentadienoate + H2O <=> 4-Hydroxy-2-oxopentanoate (R02601, EC 4.2.1.80). Catalysed by 2-oxopent-4-enoate/cis-2-oxohex-4-enoate hydratase: tesE (EZMO1_1317).
  4-Hydroxy-2-oxopentanoate => Pyruvate + Acetaldehyde. Acetaldehyde + Pyruvate <=> 4-Hydroxy-2-oxopentanoate (R00750, EC 4.1.3.39). Catalysed by 4-hydroxy-2-oxovalerate/4-hydroxy-2-oxohexanoate aldolase: tesG (EZMO1_1319).
  Acetaldehyde => Acetyl-CoA. Acetaldehyde + CoA + NAD+ <=> Acetyl-CoA + NADH + H+ (R00228, EC 1.2.1.10). Catalysed by acetaldehyde dehydrogenase / alcohol dehydrogenase: adhE (EZMO1_3636); acetaldehyde/propanal dehydrogenase: tesF (EZMO1_1318).
  2-Hydroxy-cis-hex-2,4-dienoate => 4-Hydroxy-2-oxohexanoic acid. 2-Hydroxy-cis-hex-2,4-dienoate + H2O <=> 4-Hydroxy-2-oxohexanoic acid (R05864, EC 4.2.1.132). Catalysed by 2-oxopent-4-enoate/cis-2-oxohex-4-enoate hydratase: tesE.
  4-Hydroxy-2-oxohexanoic acid => Pyruvate + Propanal. Propanal + Pyruvate <=> 4-Hydroxy-2-oxohexanoic acid (R05298, EC 4.1.3.43). Catalysed by 4-hydroxy-2-oxovalerate/4-hydroxy-2-oxohexanoate aldolase: tesG.
  Propanal => Propanoyl-CoA. Propanal + NAD+ + CoA <=> Propanoyl-CoA + NADH + H+ (R09097, EC 1.2.1.87). Catalysed by acetaldehyde/propanal dehydrogenase: tesF.
  3-Carboxy-cis,cis-muconate => 2-Carboxy-2,5-dihydro-5-oxofuran-2-acetate. 2-Carboxy-2,5-dihydro-5-oxofuran-2-acetate <=> 3-Carboxy-cis,cis-muconate (R03307, EC 5.5.1.2). Catalysed by 3-carboxy-cis,cis-muconate cycloisomerase: pcaB (EZMO1_3435).
  Phenol => 4-Hydroxybenzoate. 4-Hydroxybenzoate <=> Phenol + CO2 (R01238, EC 4.1.1.61). Catalysed by flavin prenyltransferase: ubiX (EZMO1_0911).
  4-Hydroxyphenylacetate => 3,4-Dihydroxyphenylacetate. 4-Hydroxyphenylacetate + Oxygen + NADH + H+ <=> 3,4-Dihydroxyphenylacetate + NAD+ + H2O (R02698, EC 1.14.14.9). Catalysed by 4-hydroxyphenylacetate 3-monooxygenase: hpaB (EZMO1_0451).
  3,4-Dihydroxy-9,10-secoandrosta-1,3,5(10)-triene-9,17-dione => 3-Hydroxy-5,9,17-trioxo-4,5:9,10-disecoandrosta-1(10),2-dien-4-oate. 3,4-Dihydroxy-9,10-secoandrosta-1,3,5(10)-triene-9,17-dione + Oxygen <=> 3-Hydroxy-5,9,17-trioxo-4,5:9,10-disecoandrosta-1(10),2-dien-4-oate (R04597, EC 1.13.11.25). Catalysed by 3,4-dihydroxy-9,10-secoandrosta-1,3,5(10)-triene-9,17-dione 4,5-dioxygenase: tesB (EZMO1_1285).
  3-Hydroxy-5,9,17-trioxo-4,5:9,10-disecoandrosta-1(10),2-dien-4-oate => 3-[(3aS,4S,7aS)-7a-Methyl-1,5-dioxo-octahydro-1H-inden-4-yl]propanoate. 3-Hydroxy-5,9,17-trioxo-4,5:9,10-disecoandrosta-1(10),2-dien-4-oate + H2O <=> 3-[(3aS,4S,7aS)-7a-Methyl-1,5-dioxo-octahydro-1H-inden-4-yl]propanoate + (2Z,4Z)-2-Hydroxyhexa-2,4-dienoate (R09883, EC 3.7.1.17). Catalysed by 4,5:9,10-diseco-3-hydroxy-5,9,17-trioxoandrosta-1(10),2-diene-4-oate hydrolase: tesD (EZMO1_1316).
  1-Hydroxymethylnaphthalene => 1-Naphthaldehyde. 1-Hydroxymethylnaphthalene + NAD+ <=> 1-Naphthaldehyde + NADH + H+ (R06917, EC 1.1.1.1). Catalysed by S-(hydroxymethyl)glutathione dehydrogenase / alcohol dehydrogenase: frmA (EZMO1_0269); acetaldehyde dehydrogenase / alcohol dehydrogenase: adhE; alcohol dehydrogenase, propanol-preferring: adh1 (EZMO1_0271); alcohol dehydrogenase: adh2 (EZMO1_0374).
  (2-Naphthyl)methanol => 2-Naphthaldehyde. (2-Naphthyl)methanol + NAD+ <=> 2-Naphthaldehyde + NADH + H+ (R06927, EC 1.1.1.1). Catalysed by S-(hydroxymethyl)glutathione dehydrogenase / alcohol dehydrogenase: frmA; acetaldehyde dehydrogenase / alcohol dehydrogenase: adhE; alcohol dehydrogenase, propanol-preferring: adh1; alcohol dehydrogenase: adh2.

[Modules complete in this genome]
  Homoprotocatechuate degradation, homoprotocatechuate => 2-oxohept-3-enedioate (M00533)
